Lipoic acid metabolism - Legionella pneumophila subsp. pneumophila HL06041035 (serogroup 1)
KEGG pathway lph00785
Organism: Legionella pneumophila subsp. pneumophila HL06041035 (serogroup 1) (Prokaryotes > Bacteria > other Gammaproteobacteria > Legionella)
Projected from a reference pathway through KEGG orthologs, so not all of it need apply to this organism.
Class: Metabolism > Metabolism of cofactors and vitamins

Pyruvate oxidation, pyruvate => acetyl-CoA (module M00307, complete in this genome)
1) Pyruvate + Thiamin diphosphate => 2-(alpha-Hydroxyethyl)thiamine diphosphate. Pyruvate + Thiamin diphosphate <=> 2-(alpha-Hydroxyethyl)thiamine diphosphate + CO2 (R00014, EC 1.2.4.1). Catalysed by pyruvate dehydrogenase E1 component: aceE (LPV_1636).
2) 2-(alpha-Hydroxyethyl)thiamine diphosphate + Enzyme N6-(lipoyl)lysine <=> [Dihydrolipoyllysine-residue acetyltransferase] S-acetyldihydrolipoyllysine + Thiamin diphosphate (R03270, EC 1.2.4.1). Catalysed by pyruvate dehydrogenase E1 component: aceE.
3) [Dihydrolipoyllysine-residue acetyltransferase] S-acetyldihydrolipoyllysine => Acetyl-CoA + Enzyme N6-(dihydrolipoyl)lysine. Acetyl-CoA + Enzyme N6-(dihydrolipoyl)lysine <=> CoA + [Dihydrolipoyllysine-residue acetyltransferase] S-acetyldihydrolipoyllysine (R02569, EC 2.3.1.12). Catalysed by pyruvate dehydrogenase E2 component (dihydrolipoyllysine-residue acetyltransferase): aceF (LPV_1635).
- Alternative to steps 1-3: Pyruvate => Acetyl-CoA. Pyruvate + CoA + NAD+ <=> Acetyl-CoA + CO2 + NADH + H+ (R00209, EC 1.2.1.104). Catalysed by pyruvate dehydrogenase E1 component: aceE; dihydrolipoyl dehydrogenase: lpd (LPV_1634); pyruvate dehydrogenase E2 component (dihydrolipoyllysine-residue acetyltransferase): aceF.
4) Enzyme N6-(dihydrolipoyl)lysine <=> Enzyme N6-(lipoyl)lysine. Enzyme N6-(dihydrolipoyl)lysine + NAD+ <=> Enzyme N6-(lipoyl)lysine + NADH + H+ (R07618, EC 1.8.1.4). Catalysed by dihydrolipoyl dehydrogenase: lpd.

Lipoic acid biosynthesis, plants and bacteria, octanoyl-ACP => dihydrolipoyl-E2/H (module M00881, complete in this genome)
1) Octanoyl-[acp] => [Lipoyl-carrier protein E2]-N6-octanoyl-L-lysine. Octanoyl-[acp] + Lipoyl-carrier protein E2 <=> [Lipoyl-carrier protein E2]-N6-octanoyl-L-lysine + Acyl-carrier protein (R12427, EC 2.3.1.181). Catalysed by lipoyl(octanoyl) transferase: lssX (LPV_1644).
2) [Lipoyl-carrier protein E2]-N6-octanoyl-L-lysine => Enzyme N6-(dihydrolipoyl)lysine. [Lipoyl-carrier protein E2]-N6-octanoyl-L-lysine + [Fe-S] cluster scaffold protein carrying a [4Fe-4S]2+ cluster + 2 S-Adenosyl-L-methionine + 2 Reduced [2Fe-2S] ferredoxin + 8 H+ <=> Enzyme N6-(dihydrolipoyl)lysine + [Fe-S] cluster scaffold protein + 2 Hydrogen sulfide + 4 Fe2+ + 2 L-Methionine + 2 5'-Deoxyadenosine + 2 Oxidized [2Fe-2S] ferredoxin (R12423, EC 2.8.1.8). Catalysed by lipoyl synthase: lipA (LPV_0869).
3) From the substrate of step 1: Octanoyl-[acp] => [Glycine cleavage system H]-N6-octanoyl-L-lysine. Octanoyl-[acp] + Glycine cleavage system H <=> [Glycine cleavage system H]-N6-octanoyl-L-lysine + Acyl-carrier protein (R12428, EC 2.3.1.181). Catalysed by lipoyl(octanoyl) transferase: lssX.
4) [Glycine cleavage system H]-N6-octanoyl-L-lysine => Dihydrolipoylprotein. [Glycine cleavage system H]-N6-octanoyl-L-lysine + [Fe-S] cluster scaffold protein carrying a [4Fe-4S]2+ cluster + 2 S-Adenosyl-L-methionine + 2 Reduced [2Fe-2S] ferredoxin + 8 H+ <=> Dihydrolipoylprotein + [Fe-S] cluster scaffold protein + 2 Hydrogen sulfide + 4 Fe2+ + 2 L-Methionine + 2 5'-Deoxyadenosine + 2 Oxidized [2Fe-2S] ferredoxin (R12424, EC 2.8.1.8). Catalysed by lipoyl synthase: lipA.

Glycine cleavage system (module M00621, complete in this genome)
1) Glycine + Lipoylprotein <=> [Protein]-S8-aminomethyldihydrolipoyllysine + CO2 (R03425, EC 1.4.4.2). Catalysed by glycine cleavage system P protein (glycine dehydrogenase) subunit 1: gcvP (LPV_0131); glycine cleavage system P protein (glycine dehydrogenase) subunit 2: gcvP (LPV_0129).
2) [Protein]-S8-aminomethyldihydrolipoyllysine + Tetrahydrofolate <=> Dihydrolipoylprotein + 5,10-Methylenetetrahydrofolate + Ammonia (R04125, EC 2.1.2.10). Catalysed by glycine cleavage system T protein (aminomethyltransferase): gcvT (LPV_0133).
3) Dihydrolipoylprotein <=> Lipoylprotein. Dihydrolipoylprotein + NAD+ <=> Lipoylprotein + NADH + H+ (R03815, EC 1.8.1.4). Catalysed by dihydrolipoyl dehydrogenase: lpd.
4) From the substrate of step 2: Glycine + Tetrahydrofolate => Ammonia + 5,10-Methylenetetrahydrofolate. Glycine + Tetrahydrofolate + NAD+ <=> 5,10-Methylenetetrahydrofolate + Ammonia + CO2 + NADH + H+ (R01221, EC 1.4.1.27). Catalysed by glycine cleavage system P protein (glycine dehydrogenase) subunit 1: gcvP; glycine cleavage system P protein (glycine dehydrogenase) subunit 2: gcvP; dihydrolipoyl dehydrogenase: lpd; glycine cleavage system T protein (aminomethyltransferase): gcvT; glycine cleavage system H protein: gcvH (LPV_0132).

Further reactions
- Links Enzyme N6-(dihydrolipoyl)lysine + 2-Methylpropanoyl-CoA and [Dihydrolipoyllysine-residue (2-methylpropanoyl)transferase] S-(2-methylpropanoyl)dihydrolipoyllysine. 2-Methylpropanoyl-CoA + Enzyme N6-(dihydrolipoyl)lysine <=> CoA + [Dihydrolipoyllysine-residue (2-methylpropanoyl)transferase] S-(2-methylpropanoyl)dihydrolipoyllysine (R02662, EC 2.3.1.168). Catalysed by 2-oxoisovalerate dehydrogenase E2 component (dihydrolipoyl transacylase): odp (LPV_1695).
- Links Enzyme N6-(dihydrolipoyl)lysine + (S)-2-Methylbutanoyl-CoA and [Dihydrolipoyllysine-residue (2-methylpropanoyl)transferase] S-(2-methylbutanoyl)dihydrolipoyllysine. (S)-2-Methylbutanoyl-CoA + Enzyme N6-(dihydrolipoyl)lysine <=> CoA + [Dihydrolipoyllysine-residue (2-methylpropanoyl)transferase] S-(2-methylbutanoyl)dihydrolipoyllysine (R03174, EC 2.3.1.168). Catalysed by 2-oxoisovalerate dehydrogenase E2 component (dihydrolipoyl transacylase): odp.
- Links Enzyme N6-(dihydrolipoyl)lysine + 3-Methylbutanoyl-CoA and [Dihydrolipoyllysine-residue (2-methylpropanoyl)transferase] S-(3-methylbutanoyl)dihydrolipoyllysine. 3-Methylbutanoyl-CoA + Enzyme N6-(dihydrolipoyl)lysine <=> CoA + [Dihydrolipoyllysine-residue (2-methylpropanoyl)transferase] S-(3-methylbutanoyl)dihydrolipoyllysine (R04097, EC 2.3.1.168). Catalysed by 2-oxoisovalerate dehydrogenase E2 component (dihydrolipoyl transacylase): odp.
- 2-Oxoglutarate + Thiamin diphosphate => 3-Carboxy-1-hydroxypropyl-ThPP. 2-Oxoglutarate + Thiamin diphosphate <=> 3-Carboxy-1-hydroxypropyl-ThPP + CO2 (R00621, EC 1.2.4.2). Catalysed by 2-oxoglutarate dehydrogenase E1 component: sucA (LPV_0642).
- 3-Carboxy-1-hydroxypropyl-ThPP + Enzyme N6-(lipoyl)lysine <=> [Dihydrolipoyllysine-residue succinyltransferase] S-succinyldihydrolipoyllysine + Thiamin diphosphate (R03316, EC 1.2.4.2). Catalysed by 2-oxoglutarate dehydrogenase E1 component: sucA.
- Links Thiamin diphosphate + 3-Methyl-2-oxobutanoic acid and 2-Methyl-1-hydroxypropyl-ThPP. 3-Methyl-2-oxobutanoic acid + Thiamin diphosphate <=> 2-Methyl-1-hydroxypropyl-ThPP + CO2 (R07599, EC 1.2.4.4). Catalysed by 2-oxoisovalerate dehydrogenase E1 component subunit alpha: LPV_1693; 2-oxoisovalerate dehydrogenase E1 component subunit beta: LPV_1694; 2-oxoisovalerate dehydrogenase E1 component: LPV_2911.
- Links 2-Methyl-1-hydroxypropyl-ThPP + Enzyme N6-(lipoyl)lysine and Thiamin diphosphate + [Dihydrolipoyllysine-residue (2-methylpropanoyl)transferase] S-(2-methylpropanoyl)dihydrolipoyllysine. 2-Methyl-1-hydroxypropyl-ThPP + Enzyme N6-(lipoyl)lysine <=> [Dihydrolipoyllysine-residue (2-methylpropanoyl)transferase] S-(2-methylpropanoyl)dihydrolipoyllysine + Thiamin diphosphate (R07600, EC 1.2.4.4). Catalysed by 2-oxoisovalerate dehydrogenase E1 component subunit alpha: LPV_1693; 2-oxoisovalerate dehydrogenase E1 component subunit beta: LPV_1694; 2-oxoisovalerate dehydrogenase E1 component: LPV_2911.
- Links Thiamin diphosphate + 4-Methyl-2-oxopentanoate and 3-Methyl-1-hydroxybutyl-ThPP. 4-Methyl-2-oxopentanoate + Thiamin diphosphate <=> 3-Methyl-1-hydroxybutyl-ThPP + CO2 (R07601, EC 1.2.4.4). Catalysed by 2-oxoisovalerate dehydrogenase E1 component subunit alpha: LPV_1693; 2-oxoisovalerate dehydrogenase E1 component subunit beta: LPV_1694; 2-oxoisovalerate dehydrogenase E1 component: LPV_2911.
- Links 3-Methyl-1-hydroxybutyl-ThPP + Enzyme N6-(lipoyl)lysine and Thiamin diphosphate + [Dihydrolipoyllysine-residue (2-methylpropanoyl)transferase] S-(3-methylbutanoyl)dihydrolipoyllysine. 3-Methyl-1-hydroxybutyl-ThPP + Enzyme N6-(lipoyl)lysine <=> [Dihydrolipoyllysine-residue (2-methylpropanoyl)transferase] S-(3-methylbutanoyl)dihydrolipoyllysine + Thiamin diphosphate (R07602, EC 1.2.4.4). Catalysed by 2-oxoisovalerate dehydrogenase E1 component subunit alpha: LPV_1693; 2-oxoisovalerate dehydrogenase E1 component subunit beta: LPV_1694; 2-oxoisovalerate dehydrogenase E1 component: LPV_2911.
- Links Thiamin diphosphate + (S)-3-Methyl-2-oxopentanoic acid and 2-Methyl-1-hydroxybutyl-ThPP. (S)-3-Methyl-2-oxopentanoic acid + Thiamin diphosphate <=> 2-Methyl-1-hydroxybutyl-ThPP + CO2 (R07603, EC 1.2.4.4). Catalysed by 2-oxoisovalerate dehydrogenase E1 component subunit alpha: LPV_1693; 2-oxoisovalerate dehydrogenase E1 component subunit beta: LPV_1694; 2-oxoisovalerate dehydrogenase E1 component: LPV_2911.
- Links 2-Methyl-1-hydroxybutyl-ThPP + Enzyme N6-(lipoyl)lysine and Thiamin diphosphate + [Dihydrolipoyllysine-residue (2-methylpropanoyl)transferase] S-(2-methylbutanoyl)dihydrolipoyllysine. 2-Methyl-1-hydroxybutyl-ThPP + Enzyme N6-(lipoyl)lysine <=> [Dihydrolipoyllysine-residue (2-methylpropanoyl)transferase] S-(2-methylbutanoyl)dihydrolipoyllysine + Thiamin diphosphate (R07604, EC 1.2.4.4). Catalysed by 2-oxoisovalerate dehydrogenase E1 component subunit alpha: LPV_1693; 2-oxoisovalerate dehydrogenase E1 component subunit beta: LPV_1694; 2-oxoisovalerate dehydrogenase E1 component: LPV_2911.
- [Dihydrolipoyllysine-residue succinyltransferase] S-glutaryldihydrolipoyllysine => Enzyme N6-(dihydrolipoyl)lysine + Glutaryl-CoA. Glutaryl-CoA + Enzyme N6-(dihydrolipoyl)lysine <=> CoA + [Dihydrolipoyllysine-residue succinyltransferase] S-glutaryldihydrolipoyllysine (R02571, EC 2.3.1.61). Catalysed by 2-oxoglutarate dehydrogenase E2 component (dihydrolipoamide succinyltransferase): sucB (LPV_0643).
- [Dihydrolipoyllysine-residue succinyltransferase] S-succinyldihydrolipoyllysine => Succinyl-CoA + Enzyme N6-(dihydrolipoyl)lysine. Succinyl-CoA + Enzyme N6-(dihydrolipoyl)lysine <=> CoA + [Dihydrolipoyllysine-residue succinyltransferase] S-succinyldihydrolipoyllysine (R02570, EC 2.3.1.61). Catalysed by 2-oxoglutarate dehydrogenase E2 component (dihydrolipoamide succinyltransferase): sucB.

Modules complete in this genome
- Glycine cleavage system (M00621)
- Pyruvate oxidation, pyruvate => acetyl-CoA (M00307)
- Lipoic acid biosynthesis, plants and bacteria, octanoyl-ACP => dihydrolipoyl-E2/H (M00881)
